# Metabolic pathways - Burkholderia contaminans (part 11 of 11)
KEGG pathway bcon01100
Organism: Burkholderia contaminans (Prokaryotes > Bacteria > Betaproteobacteria > Burkholderia)
Genes are placed on KEGG's reference pathway by orthology. The organism may not use every step.

[Further reactions]
- 4-Trimethylammoniobutanoate <=> Carnitine. 4-Trimethylammoniobutanoate + 2-Oxoglutarate + Oxygen <=> Carnitine + Succinate + CO2 (R02397, EC 1.14.11.1). Catalysed by gamma-butyrobetaine dioxygenase: NL30_01110.
- 3-Hydroxyphenylacetate <=> 3,4-Dihydroxyphenylacetate. 3-Hydroxyphenylacetate + Oxygen + NADH + H+ <=> 3,4-Dihydroxyphenylacetate + NAD+ + H2O (R03299, EC 1.14.14.9). Catalysed by 4-hydroxyphenylacetate 3-monooxygenase: NL30_22200; flavin reductase (NADH): NL30_22660.
- 2-Carboxy-2,5-dihydro-5-oxofuran-2-acetate <=> 3-Carboxy-cis,cis-muconate (R03307, EC 5.5.1.2). Catalysed by 3-carboxy-cis,cis-muconate cycloisomerase: NL30_17625, NL30_25180.
- 3-Carboxy-cis,cis-muconate <=> 3,4-Dihydroxybenzoate. 3,4-Dihydroxybenzoate + Oxygen <=> 3-Carboxy-cis,cis-muconate (R01631, EC 1.13.11.3). Catalysed by protocatechuate 3,4-dioxygenase, alpha subunit: NL30_06100; protocatechuate 3,4-dioxygenase, beta subunit: NL30_06095.
- (R)-3-(4-Hydroxyphenyl)lactate <=> 3-(4-Hydroxyphenyl)pyruvate. (R)-3-(4-Hydroxyphenyl)lactate + NAD+ <=> 3-(4-Hydroxyphenyl)pyruvate + NADH + H+ (R03337, EC 1.1.1.237). Catalysed by hydroxycarboxylate dehydrogenase B: NL30_01730, NL30_16180.
- (R)-3-(4-Hydroxyphenyl)lactate <=> 3-(4-Hydroxyphenyl)pyruvate. (R)-3-(4-Hydroxyphenyl)lactate + NADP+ <=> 3-(4-Hydroxyphenyl)pyruvate + NADPH + H+ (R03339, EC 1.1.1.237). Catalysed by hydroxycarboxylate dehydrogenase B: NL30_01730, NL30_16180.
- 3-(2,3-Dihydroxyphenyl)propanoate <=> 2-Hydroxy-6-oxonona-2,4-diene-1,9-dioate. 3-(2,3-Dihydroxyphenyl)propanoate + Oxygen <=> 2-Hydroxy-6-oxonona-2,4-diene-1,9-dioate (R04376, EC 1.13.11.16). Catalysed by 2,3-dihydroxyphenylpropionate 1,2-dioxygenase: mhpB.
- 2-Carboxy-2,5-dihydro-5-oxofuran-2-acetate <=> 2-Oxo-2,3-dihydrofuran-5-acetate. 2-Carboxy-2,5-dihydro-5-oxofuran-2-acetate <=> 2-Oxo-2,3-dihydrofuran-5-acetate + CO2 (R03470, EC 4.1.1.44). Catalysed by 4-carboxymuconolactone decarboxylase: NL30_00700, NL30_06535, NL30_13615, NL30_22390, NL30_25170, NL30_35030, NL30_35565.
- 2',3'-Cyclic AMP <=> 3'-AMP. 2',3'-Cyclic AMP + H2O <=> 3'-AMP (R03537, EC 3.1.4.16). Catalysed by 2',3'-cyclic-nucleotide 2'-phosphodiesterase / 3'-nucleotidase: NL30_27595.
- 3'-AMP <=> Adenosine. 3'-AMP + H2O <=> Adenosine + Orthophosphate (R01562, EC 3.1.3.6). Catalysed by 2',3'-cyclic-nucleotide 2'-phosphodiesterase / 3'-nucleotidase: NL30_27595; 5'/3'-nucleotidase: NL30_13715, NL30_24180.
- 2',3'-Cyclic UMP <=> 3'-UMP. 2',3'-Cyclic UMP + H2O <=> 3'-UMP (R03538, EC 3.1.4.16). Catalysed by 2',3'-cyclic-nucleotide 2'-phosphodiesterase / 3'-nucleotidase: NL30_27595.
- 3'-UMP <=> Uridine. 3'-UMP + H2O <=> Uridine + Orthophosphate (R01877, EC 3.1.3.6). Catalysed by 2',3'-cyclic-nucleotide 2'-phosphodiesterase / 3'-nucleotidase: NL30_27595; 5'/3'-nucleotidase: NL30_13715, NL30_24180.
- Carbamate <=> Carbamoyl phosphate. ATP + Carbamate <=> ADP + Carbamoyl phosphate (R01395, EC 6.3.5.5). Catalysed by carbamoyl-phosphate synthase large subunit: carB; carbamoyl-phosphate synthase small subunit: NL30_09215.
- Hydrogen selenide <=> Selenophosphoric acid. ATP + Hydrogen selenide + H2O <=> AMP + Selenophosphoric acid + Orthophosphate (R03595, EC 2.7.9.3). Catalysed by selenide, water dikinase: NL30_16600.
- Selenophosphoric acid <=> L-Selenocysteinyl-tRNA(Sec). L-Seryl-tRNA(Sec) + Selenophosphoric acid <=> L-Selenocysteinyl-tRNA(Sec) + Orthophosphate (R08219, EC 2.9.1.1). Catalysed by L-seryl-tRNA(Ser) seleniumtransferase: NL30_07255.
- Glutaminyl-tRNA <=> L-Glutamine. ATP + L-Glutamine + tRNA(Gln) <=> AMP + Diphosphate + Glutaminyl-tRNA (R03652, EC 6.1.1.18). Catalysed by glutaminyl-tRNA synthetase: NL30_08675.
- 5,6-Dihydroxyindole <=> Indole-5,6-quinone. 2 5,6-Dihydroxyindole + Oxygen <=> 2 Indole-5,6-quinone + 2 H2O (R04884, EC 1.14.18.1). Catalysed by tyrosinase: NL30_37765.
- 2-Dehydro-3-deoxy-L-fuconate <=> L-Fuconate. L-Fuconate <=> 2-Dehydro-3-deoxy-L-fuconate + H2O (R03688, EC 4.2.1.68). Catalysed by L-fuconate dehydratase: NL30_01140.
- Phylloquinone <=> Phylloquinol. Phylloquinone + NADH + H+ <=> Phylloquinol + NAD+ (R03816, EC 1.6.5.2). Catalysed by NAD(P)H dehydrogenase (quinone): NL30_21795; NAD(P)H dehydrogenase (quinone): NL30_08430, NL30_18285, NL30_33975; NAD(P)H dehydrogenase (quinone): NL30_23545, NL30_24680.
- Glutaminyl-tRNA <=> L-Glutamyl-tRNA(Gln). Glutaminyl-tRNA + L-Glutamate + Orthophosphate + ADP <=> L-Glutamyl-tRNA(Gln) + L-Glutamine + ATP + H2O (R03905, EC 6.3.5.7). Catalysed by aspartyl-tRNA(Asn)/glutamyl-tRNA(Gln) amidotransferase subunit A: NL30_10545, NL30_28670; aspartyl-tRNA(Asn)/glutamyl-tRNA(Gln) amidotransferase subunit B: gatB (NL30_28665); aspartyl-tRNA(Asn)/glutamyl-tRNA(Gln) amidotransferase subunit C: NL30_28675.
- 2',3'-Cyclic CMP <=> 3'-CMP. 2',3'-Cyclic CMP + H2O <=> 3'-CMP (R03929, EC 3.1.4.16). Catalysed by 2',3'-cyclic-nucleotide 2'-phosphodiesterase / 3'-nucleotidase: NL30_27595.
- 3'-CMP <=> Cytidine. 3'-CMP + H2O <=> Cytidine + Orthophosphate (R02370, EC 3.1.3.6). Catalysed by 2',3'-cyclic-nucleotide 2'-phosphodiesterase / 3'-nucleotidase: NL30_27595; 5'/3'-nucleotidase: NL30_13715, NL30_24180.
- 2-Hydroxyglutarate <=> 2-Hydroxyglutaryl-CoA. Acetyl-CoA + 2-Hydroxyglutarate <=> Acetate + 2-Hydroxyglutaryl-CoA (R04000, EC 2.8.3.12). Catalysed by glutaconate CoA-transferase, subunit B: NL30_04005.
- 3-Hydroxyisovaleryl-CoA <=> 3-Methylcrotonyl-CoA. 3-Hydroxyisovaleryl-CoA <=> 3-Methylcrotonyl-CoA + H2O (R04137, EC 4.2.1.17). Catalysed by enoyl-CoA hydratase: NL30_20465.
- 2-Aminoethylphosphonate <=> Phosphonoacetaldehyde. 2-Aminoethylphosphonate + Pyruvate <=> Phosphonoacetaldehyde + L-Alanine (R04152, EC 2.6.1.37). Catalysed by 2-aminoethylphosphonate-pyruvate transaminase: NL30_06380, NL30_16325, NL30_28890.
- Globoside <=> alpha-D-Galactosyl-(1->4)-beta-D-galactosyl-(1->4)-beta-D-glucosyl-(1<->1)-ceramide. alpha-D-Galactosyl-(1->4)-beta-D-galactosyl-(1->4)-beta-D-glucosyl-(1<->1)-ceramide + N-Acetyl-D-galactosamine <=> Globoside + H2O (R04184, EC 3.2.1.52). Catalysed by hexosaminidase: NL30_27195.
- (2S,3S)-3-Hydroxy-2-methylbutanoyl-CoA <=> 2-Methylbut-2-enoyl-CoA. (2S,3S)-3-Hydroxy-2-methylbutanoyl-CoA <=> 2-Methylbut-2-enoyl-CoA + H2O (R04204, EC 4.2.1.17). Catalysed by enoyl-CoA hydratase: NL30_20465.
- 2-Methylbut-2-enoyl-CoA <=> (S)-2-Methylbutanoyl-CoA. (S)-2-Methylbutanoyl-CoA + Acceptor <=> 2-Methylbut-2-enoyl-CoA + Reduced acceptor (R03172, EC 1.3.8.7). Catalysed by acyl-CoA dehydrogenase: NL30_05920, NL30_14755, NL30_24880, NL30_34800, NL30_35125.
- O-1-Alk-1-enyl-2-acyl-sn-glycero-3-phosphoethanolamine <=> 1-Alkenyl-2-acylglycerol. O-1-Alk-1-enyl-2-acyl-sn-glycero-3-phosphoethanolamine + H2O <=> 1-Alkenyl-2-acylglycerol + Ethanolamine phosphate (R07381, EC 3.1.4.3). Catalysed by phospholipase C: NL30_04115, NL30_05230, NL30_09805, NL30_15965, NL30_17475, NL30_23915, NL30_28905.
- N-Acetyl-D-galactosaminyl-(N-acetylneuraminyl)-D-galactosyl-D-glucosylceramide <=> GM3. N-Acetyl-D-galactosaminyl-(N-acetylneuraminyl)-D-galactosyl-D-glucosylceramide + H2O <=> GM3 + N-Acetyl-D-galactosamine (R04586, EC 3.2.1.52). Catalysed by hexosaminidase: NL30_27195.
- 3-(3-Hydroxyphenyl)propanoic acid <=> 3-(2,3-Dihydroxyphenyl)propanoate. 3-(3-Hydroxyphenyl)propanoic acid + Oxygen + NADH + H+ <=> 3-(2,3-Dihydroxyphenyl)propanoate + H2O + NAD+ (R06786, EC 1.14.13.127). Catalysed by 3-(3-hydroxy-phenyl)propionate hydroxylase: NL30_10610, NL30_11700, NL30_35890.
- Phenylpropanoate <=> cis-3-(Carboxy-ethyl)-3,5-cyclo-hexadiene-1,2-diol. Phenylpropanoate + Oxygen + NADH + H+ <=> cis-3-(Carboxy-ethyl)-3,5-cyclo-hexadiene-1,2-diol + NAD+ (R06782, EC 1.14.12.19). Catalysed by 3-phenylpropionate/trans-cinnamate dioxygenase ferredoxin reductase component: NL30_02850, NL30_26495; 3-phenylpropionate/trans-cinnamate dioxygenase ferredoxin component: NL30_02790, NL30_26500.
- 5-Hydroxyindoleacetaldehyde <=> 5-Hydroxyindoleacetate. 5-Hydroxyindoleacetaldehyde + NAD+ + H2O <=> 5-Hydroxyindoleacetate + H+ + NADH (R04903, EC 1.2.1.3). Catalysed by aldehyde dehydrogenase (NAD+): NL30_14055, NL30_23590, NL30_30345, NL30_31885, NL30_32385, NL30_33230, NL30_34185, NL30_34255.
- L-Selenocystathionine <=> Selenohomocysteine. L-Selenocystathionine + H2O <=> Selenohomocysteine + Ammonia + Pyruvate (R04941, EC 4.4.1.13). Catalysed by cysteine-S-conjugate beta-lyase: NL30_13940, NL30_14380; cysteine-S-conjugate beta-lyase: NL30_36130.
- Selenohomocysteine <=> L-Selenomethionine. Selenohomocysteine + 5-Methyltetrahydropteroyltri-L-glutamate <=> L-Selenomethionine + Tetrahydropteroyltri-L-glutamate (R09365, EC 2.1.1.13, 2.1.1.14). Catalysed by 5-methyltetrahydrofolate--homocysteine methyltransferase: NL30_27675, NL30_27680; 5-methyltetrahydropteroyltriglutamate--homocysteine methyltransferase: NL30_00130.
- L-Selenomethionine <=> Methaneselenol. L-Selenomethionine + H2O <=> Methaneselenol + Ammonia + 2-Oxobutanoate (R04770, EC 4.4.1.11). Catalysed by methionine-gamma-lyase: NL30_23940.
- L-Selenomethionine <=> Selenomethionyl-tRNA(Met). ATP + L-Selenomethionine + tRNA(Met) <=> AMP + Diphosphate + Selenomethionyl-tRNA(Met) (R04773, EC 6.1.1.10). Catalysed by methionyl-tRNA synthetase: NL30_30430.
- GA2 <=> Lactosylceramide. GA2 + H2O <=> Lactosylceramide + N-Acetyl-D-galactosamine (R03492, EC 3.2.1.52). Catalysed by hexosaminidase: NL30_27195.
- 2',3'-Cyclic GMP <=> Guanosine 3'-phosphate. 2',3'-Cyclic GMP + H2O <=> Guanosine 3'-phosphate (R05135, EC 3.1.4.16). Catalysed by 2',3'-cyclic-nucleotide 2'-phosphodiesterase / 3'-nucleotidase: NL30_27595.
- Guanosine 3'-phosphate <=> Guanosine. Guanosine 3'-phosphate + H2O <=> Guanosine + Orthophosphate (R02148, EC 3.1.3.6). Catalysed by 2',3'-cyclic-nucleotide 2'-phosphodiesterase / 3'-nucleotidase: NL30_27595; 5'/3'-nucleotidase: NL30_13715, NL30_24180.
- Ethanol <=> Acetaldehyde. Ethanol + 2 Ferricytochrome c <=> 2 Ferrocytochrome c + Acetaldehyde + 2 H+ (R05198, EC 1.1.2.8). Catalysed by alcohol dehydrogenase (cytochrome c): NL30_00625.
- trans-3-Chloroacrylic acid <=> trans-3-Chloroallyl aldehyde. trans-3-Chloroallyl aldehyde + H2O <=> trans-3-Chloroacrylic acid + 2 H+ (R05237, EC 1.2.1.3). Catalysed by aldehyde dehydrogenase (NAD+): NL30_14055, NL30_23590, NL30_30345, NL30_31885, NL30_32385, NL30_33230, NL30_34185, NL30_34255.
- trans-3-Chloroallyl aldehyde <=> trans-3-Chloro-2-propene-1-ol. trans-3-Chloro-2-propene-1-ol + NAD+ <=> trans-3-Chloroallyl aldehyde + NADH + H+ (R05233, EC 1.1.1.1). Catalysed by S-(hydroxymethyl)glutathione dehydrogenase / alcohol dehydrogenase: NL30_26090; alcohol dehydrogenase, propanol-preferring: NL30_04430, NL30_32165.
- cis-3-Chloroacrylic acid <=> cis-3-Chloroallyl aldehyde. cis-3-Chloroallyl aldehyde + H2O <=> cis-3-Chloroacrylic acid + 2 H+ (R05238, EC 1.2.1.3). Catalysed by aldehyde dehydrogenase (NAD+): NL30_14055, NL30_23590, NL30_30345, NL30_31885, NL30_32385, NL30_33230, NL30_34185, NL30_34255.
- cis-3-Chloroallyl aldehyde <=> cis-3-Chloro-2-propene-1-ol. cis-3-Chloro-2-propene-1-ol + NAD+ <=> cis-3-Chloroallyl aldehyde + NADH + H+ (R05234, EC 1.1.1.1). Catalysed by S-(hydroxymethyl)glutathione dehydrogenase / alcohol dehydrogenase: NL30_26090; alcohol dehydrogenase, propanol-preferring: NL30_04430, NL30_32165.
- Chloroacetic acid <=> Chloroacetaldehyde. Chloroacetaldehyde + NAD+ + H2O <=> Chloroacetic acid + NADH + H+ (R05286, EC 1.2.1.3). Catalysed by aldehyde dehydrogenase (NAD+): NL30_14055, NL30_23590, NL30_30345, NL30_31885, NL30_32385, NL30_33230, NL30_34185, NL30_34255.
- Chloroacetaldehyde <=> 2-Chloroethanol. 2-Chloroethanol + 2 Ferricytochrome c <=> Chloroacetaldehyde + 2 Ferrocytochrome c + 2 H+ (R05285, EC 1.1.2.8). Catalysed by alcohol dehydrogenase (cytochrome c): NL30_00625.
- Chloroacetic acid <=> Glycolate. Chloroacetic acid + H2O <=> Glycolate + Hydrochloric acid (R05287, EC 3.8.1.2, 3.8.1.3). Catalysed by 2-haloacid dehalogenase: NL30_06860, NL30_12550, NL30_20320, NL30_32440; haloacetate dehalogenase: NL30_27915.
- Adipyl-CoA <=> 5-Carboxy-2-pentenoyl-CoA. Adipyl-CoA + FAD <=> 5-Carboxy-2-pentenoyl-CoA + FADH2 (R06943, EC 1.3.99.-). Catalysed by acyl-CoA dehydrogenase: NL30_33315.
- 2-Chloromaleylacetate <=> 2-Maleylacetate. 2-Chloromaleylacetate + NADH <=> 2-Maleylacetate + NAD+ + Cl- (R05355, EC 1.3.1.32). Catalysed by maleylacetate reductase: NL30_23585.
- cis-2-Chloro-4-carboxymethylenebut-2-en-1,4-olide <=> 2-Chloromaleylacetate. cis-2-Chloro-4-carboxymethylenebut-2-en-1,4-olide + H2O <=> 2-Chloromaleylacetate (R05511, EC 3.1.1.45). Catalysed by carboxymethylenebutenolidase: NL30_07825, NL30_18490, NL30_33620, NL30_35465.
- 4-Chlorocatechol <=> 5-Chloro-2-hydroxymuconic semialdehyde. 4-Chlorocatechol + Oxygen <=> 5-Chloro-2-hydroxymuconic semialdehyde (R05406, EC 1.13.11.2). Catalysed by catechol 2,3-dioxygenase: NL30_24615.
- D-Arabitol <=> D-Xylulose. D-Arabitol + NAD+ <=> D-Xylulose + NADH + H+ (R05604, EC 1.1.1.11). Catalysed by D-arabinitol 4-dehydrogenase: NL30_26010.
- D-Galactarate <=> 5-Dehydro-4-deoxy-D-glucarate. D-Galactarate <=> 5-Dehydro-4-deoxy-D-glucarate + H2O (R05608, EC 4.2.1.42). Catalysed by galactarate dehydratase: garD (NL30_16390).
- Cobalt-precorrin 3 <=> Cobalt-precorrin 4. Cobalt-precorrin 3 + S-Adenosyl-L-methionine <=> Cobalt-precorrin 4 + S-Adenosyl-L-homocysteine (R05809, EC 2.1.1.131). Catalysed by cobalt-precorrin 5A hydrolase / cobalt-factor III methyltransferase / precorrin-3B C17-methyltransferase: NL30_14730.
- L-Allothreonine <=> Glycine. L-Allothreonine <=> Glycine + Acetaldehyde (R06171, EC 4.1.2.48). Catalysed by threonine aldolase: NL30_17195.
- (R,R)-Tartaric acid <=> 2-Hydroxy-3-oxosuccinate. (R,R)-Tartaric acid + NAD+ <=> 2-Hydroxy-3-oxosuccinate + NADH + H+ (R06180, EC 1.1.1.93). Catalysed by tartrate dehydrogenase/decarboxylase / D-malate dehydrogenase: NL30_18135, NL30_22150.
- 2-Fluorobenzoate <=> 2-Fluorocyclohexadiene-cis,cis-1,2-diol-1-carboxylate. 2-Fluorobenzoate + NADH + H+ + Oxygen <=> 2-Fluorocyclohexadiene-cis,cis-1,2-diol-1-carboxylate + NAD+ (R08100, EC 1.14.12.10). Catalysed by benzoate/toluate 1,2-dioxygenase subunit alpha: NL30_37465; benzoate/toluate 1,2-dioxygenase subunit beta: NL30_37460; benzoate/toluate 1,2-dioxygenase reductase component: NL30_37455.
- 3-Fluorobenzoate <=> 5-Fluorocyclohexadiene-cis,cis-1,2-diol-1-carboxylate. 3-Fluorobenzoate + NADH + H+ + Oxygen <=> 5-Fluorocyclohexadiene-cis,cis-1,2-diol-1-carboxylate + NAD+ (R08109, EC 1.14.12.10). Catalysed by benzoate/toluate 1,2-dioxygenase subunit alpha: NL30_37465; benzoate/toluate 1,2-dioxygenase subunit beta: NL30_37460; benzoate/toluate 1,2-dioxygenase reductase component: NL30_37455.
- 5-Fluorocyclohexadiene-cis,cis-1,2-diol-1-carboxylate <=> 4-Fluorocatechol. 5-Fluorocyclohexadiene-cis,cis-1,2-diol-1-carboxylate + NAD+ <=> 4-Fluorocatechol + NADH + CO2 + H+ (R08112, EC 1.3.1.25). Catalysed by dihydroxycyclohexadiene carboxylate dehydrogenase: benD.
- 4-Fluorocatechol <=> 3-Fluoro-cis,cis-muconate. 4-Fluorocatechol + Oxygen <=> 3-Fluoro-cis,cis-muconate (R08115, EC 1.13.11.1). Catalysed by catechol 1,2-dioxygenase: NL30_21780, NL30_37470.
- 3-Fluoro-cis,cis-muconate <=> 4-Fluoromuconolactone (R08116, EC 5.5.1.1). Catalysed by muconate cycloisomerase: NL30_21775, NL30_37475.
- 4-Fluoromuconolactone <=> 2-Maleylacetate. 4-Fluoromuconolactone + H2O <=> 2-Maleylacetate + Hydrofluoric acid (R08121, EC 3.1.1.45). Catalysed by carboxymethylenebutenolidase: NL30_07825, NL30_18490, NL30_33620, NL30_35465.
- 4-Fluorobenzoate <=> 4-Fluorocyclohexadiene-cis,cis-1,2-diol-1-carboxylate. 4-Fluorobenzoate + NADH + H+ + Oxygen <=> 4-Fluorocyclohexadiene-cis,cis-1,2-diol-1-carboxylate + NAD+ (R08110, EC 1.14.12.10). Catalysed by benzoate/toluate 1,2-dioxygenase subunit alpha: NL30_37465; benzoate/toluate 1,2-dioxygenase subunit beta: NL30_37460; benzoate/toluate 1,2-dioxygenase reductase component: NL30_37455.
- 4-Fluorocyclohexadiene-cis,cis-1,2-diol-1-carboxylate <=> 4-Fluorocatechol. 4-Fluorocyclohexadiene-cis,cis-1,2-diol-1-carboxylate + NAD+ <=> 4-Fluorocatechol + NADH + CO2 + H+ (R08113, EC 1.3.1.25). Catalysed by dihydroxycyclohexadiene carboxylate dehydrogenase: benD.
- Ethanol <=> Acetaldehyde. Ethanol + Ubiquinone <=> Acetaldehyde + Ubiquinol (R09479, EC 1.1.5.5). Catalysed by alcohol dehydrogenase (quinone), cytochrome c subunit: NL30_04770, NL30_05860.
- FADH2 <=> FAD. FADH2 + NAD+ <=> FAD + NADH + H+ (R09748, EC 1.5.1.36). Catalysed by flavin reductase (NADH): NL30_22660; flavin-dependent trigonelline monooxygenase, reductase component: NL30_35585.
- Reduced riboflavin <=> Riboflavin. Reduced riboflavin + NAD+ <=> Riboflavin + NADH + H+ (R09750, EC 1.5.1.36). Catalysed by flavin reductase (NADH): NL30_22660.
- 1D-chiro-Inositol <=> 1-Keto-D-chiro-inositol. 1D-chiro-Inositol + NAD+ <=> 1-Keto-D-chiro-inositol + NADH + H+ (R09951, EC 1.1.1.369). Catalysed by myo-inositol 2-dehydrogenase / D-chiro-inositol 1-dehydrogenase: NL30_08560, NL30_26525.
- 1-Keto-D-chiro-inositol <=> 2,4,6/3,5-Pentahydroxycyclohexanone (R09952, EC 5.3.99.11). Catalysed by 2-keto-myo-inositol isomerase: NL30_26520.
- Linamarin <=> Acetone cyanohydrin. Linamarin + H2O <=> Acetone cyanohydrin + beta-D-Glucose (R10040, EC 3.2.1.21). Catalysed by beta-glucosidase: NL30_06010, NL30_32780.
- 2-Dehydro-3-deoxy-L-fuconate <=> 2,4-Diketo-3-deoxy-L-fuconate. 2-Dehydro-3-deoxy-L-fuconate + NAD+ <=> 2,4-Diketo-3-deoxy-L-fuconate + NADH + H+ (R10690, EC 1.1.1.434). Catalysed by 2-dehydro-3-deoxy-L-fuconate 4-dehydrogenase: NL30_01130.
- Propan-2-ol <=> Acetone. Propan-2-ol + NAD+ <=> Acetone + NADH + H+ (R10703, EC 1.1.1.-). Catalysed by alcohol dehydrogenase: NL30_32100.
- L-Allothreonine <=> L-2-Amino-3-oxobutanoic acid. L-Allothreonine + NADP+ <=> L-2-Amino-3-oxobutanoic acid + NADPH + H+ (R10851, EC 1.1.1.381). Catalysed by 3-hydroxy acid dehydrogenase / malonic semialdehyde reductase: NL30_11780.
- (S)-2-Aminobutanoate <=> 2-Oxobutanoate. (S)-2-Aminobutanoate + 2-Oxoglutarate <=> 2-Oxobutanoate + L-Glutamate (R10991, EC 2.6.1.42). Catalysed by branched-chain amino acid aminotransferase: NL30_26225.
- (S)-2-Aminobutanoate <=> gamma-L-Glutamyl-L-2-aminobutyrate. ATP + L-Glutamate + (S)-2-Aminobutanoate <=> ADP + Orthophosphate + gamma-L-Glutamyl-L-2-aminobutyrate (R10993, EC 6.3.2.2). Catalysed by glutamate---cysteine ligase: NL30_14425, NL30_27415, NL30_28925.
- gamma-L-Glutamyl-L-2-aminobutyrate <=> Ophthalmate. ATP + gamma-L-Glutamyl-L-2-aminobutyrate + Glycine <=> ADP + Orthophosphate + Ophthalmate (R10994, EC 6.3.2.3). Catalysed by glutathione synthase: NL30_27410.
- Triacylated phosphatidyl-myo-inositol tetramannoside <=> Triacylated phosphatidyl-myo-inositol pentamannoside. beta-D-Mannosylphosphodecaprenol + Triacylated phosphatidyl-myo-inositol tetramannoside <=> Decaprenol phosphate + Triacylated phosphatidyl-myo-inositol pentamannoside (R11997, EC 2.4.1.-). Catalysed by alpha-1,2-mannosyltransferase: NL30_07000.
- H. pylori KDO2-lipid IVA <=> Stearoyl-KDO2-lipid IVA. Octadecanoyl-[acyl-carrier protein] + H. pylori KDO2-lipid IVA <=> Stearoyl-KDO2-lipid IVA + Acyl-carrier protein (R12193, EC 2.3.1.-). Catalysed by Kdo2-lipid IVA lauroyltransferase/acyltransferase: NL30_28510.
- Acyl-[acyl-carrier protein] <=> Acyl phosphate. Acyl-[acyl-carrier protein] + Orthophosphate <=> Acyl phosphate + Acyl-carrier protein (R12240, EC 2.3.1.274). Catalysed by phosphate acyltransferase: NL30_10055.
- Daidzin <=> Daidzein. Daidzin + H2O <=> Daidzein + beta-D-Glucose (R13051, EC 3.2.1.21). Catalysed by beta-glucosidase: NL30_06010, NL30_32780.
- beta-L-Fucopyranose <=> L-Fucono-1,5-lactone. beta-L-Fucopyranose + NADP+ <=> L-Fucono-1,5-lactone + NADPH + H+ (R13105, EC 1.1.1.435). Catalysed by L-fucose dehydrogenase: NL30_01145.
- 2-Aminoethylphosphonate <=> Phosphonoacetaldehyde. 2-Aminoethylphosphonate + Oxygen + H2O <=> Phosphonoacetaldehyde + Ammonia + Hydrogen peroxide (R13389, EC 1.5.3.27). Catalysed by 2-(methylaminoethyl)phosphonate oxidase: NL30_31985.
- Acyl-[acyl-carrier protein] + Malonyl-[acyl-carrier protein] <=> 3-Oxoacyl-[acyl-carrier protein] + CO2 + Acyl-carrier protein (R02768, EC 2.3.1.179, 2.3.1.41). Catalysed by 3-oxoacyl-[acyl-carrier-protein] synthase I: NL30_26920; 3-oxoacyl-[acyl-carrier-protein] synthase II: NL30_10030.

[Other genes on the map]
- NL30_20015: ubiquinol-cytochrome C reductase [K00411; EC 7.1.1.8]
- NL30_24305: ubiquinol-cytochrome C reductase [K00411; EC 7.1.1.8]
- NL30_20020: cytochrome B [K00412]
- NL30_20025: cytochrome C [K00413]
- NL30_14255: membrane protein [K00424; EC 7.1.1.7]
- NL30_27190: membrane protein [K00424; EC 7.1.1.7]
- NL30_30785: aminotransferase [K00507; EC 1.14.19.1]
- NL30_35935: divalent cation transporter [K01535; EC 7.1.2.1]
- NL30_17595: polyketide cyclase [K01822; EC 5.3.3.1]
- NL30_19015: ATP synthase F0F1 subunit A [K02108]
- NL30_19005: ATP synthase subunit B [K02109]
- NL30_19010: ATP synthase F0F1 subunit C [K02110]
- NL30_18995: ATP F0F1 synthase subunit alpha [K02111; EC 7.1.2.2, 7.2.2.1]
- NL30_18985: ATP synthase F0F1 subunit beta [K02112; EC 7.1.2.2, 7.2.2.1]
- NL30_19000: ATP synthase F0F1 subunit delta [K02113]
- NL30_18980: ATP synthase F0F1 subunit epsilon [K02114]
- NL30_18990: ATP F0F1 synthase subunit gamma [K02115]
- NL30_24285: hypothetical protein [K02115]
- NL30_27315: cytochrome C oxidase assembly protein [K02258]
- NL30_27325: cytochrome oxidase subunit I [K02274; EC 7.1.1.9]
- NL30_34985: cytochrome C oxidase [K02274; EC 7.1.1.9]
- NL30_27330: cytochrome C oxidase [K02275; EC 7.1.1.9]
- NL30_34980: cytochrome B558 subunit A [K02275; EC 7.1.1.9]
- NL30_27305: MFS transporter [K02276; EC 7.1.1.9]
- NL30_34990: cytochrome oxidase subunit III [K02276; EC 7.1.1.9]
- NL30_34995: bb3-type cytochrome oxidase subunit IV [K02276; EC 7.1.1.9]
- NL30_35000: cytochrome C oxidase subunit IV [K02277; EC 7.1.1.9]
- NL30_12440: hypothetical protein [K02299]
- NL30_12445: cytochrome C oxidase subunit III [K02300]
- NL30_16380: ribose ABC transporter [K02431; EC 5.1.3.29]
- NL30_24620: ferredoxin [K02639]
- NL30_10875: ADP-heptose--LPS heptosyltransferase [K02841; EC 2.4.99.23]
- NL30_11275: glycosyl transferase family 1 [K02841; EC 2.4.99.23]
- NL30_26235: ADP-heptose--LPS heptosyltransferase [K02843; EC 2.4.99.24]
- NL30_29595: polymerase [K02847; EC 2.4.99.26]
- NL30_29600: glycosyl transferase family 1 [K02849; EC 2.4.99.25]
- NL30_05850: cell division protein [K03587; EC 3.4.16.4]
- NL30_21315: cell division protein [K03587; EC 3.4.16.4]
- NL30_21025: peptidoglycan transglycosylase [K03814; EC 2.4.99.28]
- NL30_16005: Rieske (2Fe-2S) protein [K03862; EC 1.14.13.82]
- NL30_16010: Vanillate O-demethylase oxidoreductase [K03863]
- NL30_02570: pyridine nucleotide-disulfide oxidoreductase [K03885; EC 1.6.5.9]
- NL30_07830: pyridine nucleotide-disulfide oxidoreductase [K03885; EC 1.6.5.9]
- NL30_24700: pyridine nucleotide-disulfide oxidoreductase [K03885; EC 1.6.5.9]
- NL30_00280: penicillin-binding protein [K05366; EC 2.4.99.28, 3.4.16.4]
- NL30_05155: penicillin-binding protein [K05366; EC 2.4.99.28, 3.4.16.4]
- NL30_13045: penicillin-binding protein [K05366; EC 2.4.99.28, 3.4.16.4]
- NL30_16950: penicillin-binding protein [K05366; EC 2.4.99.28, 3.4.16.4]
- NL30_19745: penicillin-binding protein [K05366; EC 2.4.99.28, 3.4.16.4]
- NL30_00590: penicillin-binding protein [K05367; EC 2.4.99.28]
- NL30_03455: penicillin-binding protein [K05367; EC 2.4.99.28]
- NL30_28695: penicillin-binding protein [K05515; EC 3.4.16.4]
- NL30_27555: cytochrome C550 [K07258; EC 3.4.16.4]
- NL30_26165: D-alanyl-D-alanine carboxypeptidase [K07259; EC 3.4.16.4, 3.4.21.-]
- NL30_18415: cytochrome C [K08738]
- NL30_30560: cytochrome C [K08738]
- NL30_32175: cytochrome C [K08738]
- NL30_14880: ornithine monooxygenase [K10531; EC 1.14.13.195, 1.14.13.196]
- NL30_23125: DoxX family protein [K16937; EC 1.8.5.2]
- NL30_31565: beta-lactamase [K20257; EC 3.1.2.32]
- NL30_20960: phosphorylcholine phosphatase [K21830; EC 3.1.3.75]

[Modules complete in this genome]
- Valine/isoleucine biosynthesis, pyruvate => valine / 2-oxobutanoate => isoleucine (M00019)
- Serine biosynthesis, glycerate-3P => serine (M00020)
- Cysteine biosynthesis, serine => cysteine (M00021)
- Shikimate pathway, phosphoenolpyruvate + erythrose-4P => chorismate (M00022)
- Tryptophan biosynthesis, chorismate => tryptophan (M00023)
- Phenylalanine biosynthesis, chorismate => phenylpyruvate => phenylalanine (M00024)
- Tyrosine biosynthesis, chorismate => HPP => tyrosine (M00025)
- Riboflavin biosynthesis, plants and bacteria, GTP => riboflavin/FMN/FAD (M00125)
- Tetrahydrofolate biosynthesis, GTP => THF (M00126)
- Histidine biosynthesis, PRPP => histidine (M00026)
- Ornithine biosynthesis, glutamate => ornithine (M00028)
- Pyrimidine degradation, uracil => beta-alanine, thymine => 3-aminoisobutanoate (M00046)
- De novo purine biosynthesis, PRPP + glutamine => IMP (M00048)
- Adenine ribonucleotide biosynthesis, IMP => ADP,ATP (M00049)
- Guanine ribonucleotide biosynthesis, IMP => GDP,GTP (M00050)
- Pyrimidine ribonucleotide biosynthesis, UMP => UDP/UTP,CDP/CTP (M00052)
- Deoxyribonucleotide biosynthesis, ADP/GDP/CDP/UDP => dATP/dGTP/dCTP/dUTP (M00053)
- Leucine degradation, leucine => acetoacetate + acetyl-CoA (M00036)
- beta-Oxidation, acyl-CoA synthesis (M00086)
- Polyamine biosynthesis, arginine => agmatine => putrescine => spermidine (M00133)
- CMP-KDO biosynthesis, ribulose-5P => CMP-KDO (M00063)
- Cytochrome bd ubiquinol oxidase (M00153)
- Tyrosine degradation, tyrosine => homogentisate (M00044)
- Histidine degradation, histidine => N-formiminoglutamate => glutamate (M00045)
- NADH:quinone oxidoreductase, prokaryotes (M00144)
- Succinate dehydrogenase, prokaryotes (M00149)
- Citrate cycle, first carbon oxidation, oxaloacetate => 2-oxoglutarate (M00010)
- Citrate cycle, second carbon oxidation, 2-oxoglutarate => oxaloacetate (M00011)
- Glyoxylate cycle (M00012)
- Glycolysis, core module involving three-carbon compounds (M00002)
- Gluconeogenesis, oxaloacetate => fructose-6P (M00003)
- Pentose phosphate pathway (Pentose phosphate cycle) (M00004)
- PRPP biosynthesis, ribose-5P => PRPP (M00005)
- Pentose phosphate pathway, oxidative phase, glucose-6P => ribulose-5P (M00006)
- Glycolysis (Embden-Meyerhof pathway), glucose => pyruvate (M00001)
- NAD biosynthesis, aspartate => quinolinate => NAD (M00115)
- Ubiquinone biosynthesis, prokaryotes, chorismate (+ polyprenyl-PP) => ubiquinol (M00117)
- Glutathione biosynthesis, glutamate => glutathione (M00118)
- Pantothenate biosynthesis, valine/L-aspartate => pantothenate (M00119)
- Pentose phosphate pathway, non-oxidative phase, fructose-6P => ribose-5P (M00007)
- Entner-Doudoroff pathway, glucose-6P => glyceraldehyde-3P + pyruvate (M00008)
- Citrate cycle (TCA cycle, Krebs cycle) (M00009)
- Proline biosynthesis, glutamate => proline (M00015)
- Lysine biosynthesis, succinyl-DAP pathway, aspartate => lysine (M00016)
- Threonine biosynthesis, aspartate => homoserine => threonine (M00018)
- Coenzyme A biosynthesis, pantothenate => CoA (M00120)
- Heme biosynthesis, plants and bacteria, glutamate => heme (M00121)
- Cobalamin biosynthesis, cobyrinate a,c-diamide => cobalamin (M00122)
- Acylglycerol degradation (M00098)
- Assimilatory sulfate reduction, sulfate => H2S (M00176)
- Homoprotocatechuate degradation, homoprotocatechuate => 2-oxohept-3-enedioate (M00533)
- Trans-cinnamate degradation, trans-cinnamate => acetyl-CoA (M00545)
- Cytochrome bc1 complex respiratory unit (M00151)
- Cytochrome c oxidase, prokaryotes (M00155)
- Benzene degradation, benzene => catechol (M00548)
- UDP-Glc biosynthesis, Glc => UDP-Glc (M00549)
- Galactonate degradation, De Ley-Doudoroff pathway, galactonate => glycerate-3P (M00552)
- Betaine biosynthesis, choline => betaine (M00555)
- Glycine cleavage system (M00621)
- Cytochrome o ubiquinol oxidase (M00417)
- Dissimilatory nitrate reduction, nitrate => ammonia (M00530)
- Benzoate degradation, benzoate => catechol / methylbenzoate => methylcatechol (M00551)
- Nicotinate degradation, nicotinate => fumarate (M00622)
- Anthranilate degradation, anthranilate => catechol (M00637)
- Catechol ortho-cleavage, catechol => 3-oxoadipate (M00568)
- Isoleucine biosynthesis, threonine => 2-oxobutanoate => isoleucine (M00570)
- Catechol meta-cleavage, catechol => acetyl-CoA / 4-methylcatechol => propanoyl-CoA (M00569)
- F-type ATPase, prokaryotes and chloroplasts (M00157)
- Phosphate acetyltransferase-acetate kinase pathway, acetyl-CoA => acetate (M00579)
- Leucine biosynthesis, 2-oxoisovalerate => 2-oxoisocaproate (M00432)
- Fatty acid biosynthesis, initiation (M00082)
- Fatty acid biosynthesis, elongation (M00083)
- CAM (Crassulacean acid metabolism), dark (M00168)
- Pyruvate oxidation, pyruvate => acetyl-CoA (M00307)
- beta-Oxidation (M00087)
- Phosphatidylcholine (PC) biosynthesis, PE => PC (M00091)
- Phosphatidylethanolamine (PE) biosynthesis, PA => PS => PE (M00093)
- Arginine biosynthesis, ornithine => arginine (M00844)
- Pyrrolnitrin biosynthesis, tryptophan => pyrrolnitrin (M00790)
- dTDP-L-Rha biosynthesis, Glc-1P => dTDP-L-Rha (M00793)
- Arginine succinyltransferase pathway, arginine => glutamate (M00879)
- Lipoic acid biosynthesis, plants and bacteria, octanoyl-ACP => dihydrolipoyl-E2/H (M00881)
- Molybdenum cofactor biosynthesis, GTP => molybdenum cofactor (M00880)
- Pyrimidine deoxyribonucleotide biosynthesis, UDP => dTTP (M00938)
- Betaine degradation, bacteria, betaine => pyruvate (M00975)
- Hydroxyproline degradation, trans-4-hydroxy-L-proline => 2-oxoglutarate (M00948)
- Proline degradation, proline => glutamate (M00970)
- Guanine ribonucleotide degradation, GMP => Urate (M00959)
- UDP-GlcNAc biosynthesis, prokaryotes, Fru-6P => UDP-GlcNAc (M00909)
- Adenine ribonucleotide degradation, AMP => Urate (M00958)
- UDP-MurNAc biosynthesis, Fru-6P => UDP-MurNAc (M00995)
- GDP-L-Fuc biosynthesis, GDP-Man => GDP-L-Fuc (M01016)
- PreQ1 biosynthesis, GTP => 7-Aminomethyl-7-deazaguanine (M00988)
- UDP-MurNAc biosynthesis, anhMurNAc => UDP-MurNAc (M00996)
- Methylcitrate cycle (M00982)
- GDP-Man biosynthesis, Fru-6P => GDP-Man (M01000)
- GDP-6-deoxy-Tal biosynthesis, GDP-Man => GDP-6-deoxy-Tal (M01019)

[Related pathways]
- Glycolysis / Gluconeogenesis; Citrate cycle (TCA cycle); Pentose phosphate pathway; Pentose and glucuronate interconversions; Fructose and mannose metabolism; Galactose metabolism; Ascorbate and aldarate metabolism; Fatty acid biosynthesis; Fatty acid degradation; Steroid biosynthesis; Ubiquinone and other terpenoid-quinone biosynthesis; Oxidative phosphorylation; Arginine biosynthesis; Purine metabolism; Pyrimidine metabolism; Alanine, aspartate and glutamate metabolism; Glycine, serine and threonine metabolism; Monobactam biosynthesis; Cysteine and methionine metabolism; Valine, leucine and isoleucine degradation; Valine, leucine and isoleucine biosynthesis; Lysine biosynthesis; Lysine degradation; Arginine and proline metabolism; Carbapenem biosynthesis; Histidine metabolism; Tyrosine metabolism; Phenylalanine metabolism; Chlorocyclohexane and chlorobenzene degradation; Benzoate degradation; Fluorobenzoate degradation; Tryptophan metabolism; Phenylalanine, tyrosine and tryptophan biosynthesis; Novobiocin biosynthesis; Staurosporine biosynthesis; Phenazine biosynthesis; beta-Alanine metabolism; Taurine and hypotaurine metabolism; Phosphonate and phosphinate metabolism; Selenocompound metabolism; Cyanoamino acid metabolism; D-Amino acid metabolism; Glutathione metabolism; Starch and sucrose metabolism; Other glycan degradation; Amino sugar and nucleotide sugar metabolism; Streptomycin biosynthesis; Polyketide sugar unit biosynthesis; Acarbose and validamycin biosynthesis; Lipopolysaccharide biosynthesis; O-Antigen nucleotide sugar biosynthesis; Exopolysaccharide biosynthesis; Peptidoglycan biosynthesis; Teichoic acid biosynthesis; Glycerolipid metabolism; Inositol phosphate metabolism; Glycerophospholipid metabolism; Ether lipid metabolism; alpha-Linolenic acid metabolism; Sphingolipid metabolism; Pyruvate metabolism; Dioxin degradation; Xylene degradation; Toluene degradation; Chloroalkane and chloroalkene degradation; Naphthalene degradation; Aminobenzoate degradation; Glyoxylate and dicarboxylate metabolism; Nitrotoluene degradation; Propanoate metabolism; Styrene degradation; Butanoate metabolism; C5-Branched dibasic acid metabolism; One carbon pool by folate; Methane metabolism; Carbon fixation by Calvin cycle; Other carbon fixation pathways; Thiamine metabolism; Riboflavin metabolism; Vitamin B6 metabolism; Nicotinate and nicotinamide metabolism; Pantothenate and CoA biosynthesis; Biotin metabolism; Lipoic acid metabolism; Folate biosynthesis; Atrazine degradation; Porphyrin metabolism; Terpenoid backbone biosynthesis; Limonene degradation; Carotenoid biosynthesis; Pinene, camphor and geraniol degradation; Sesquiterpenoid and triterpenoid biosynthesis; Nitrogen metabolism; Sulfur metabolism; Caprolactam degradation; Degradation of flavonoids; Steroid degradation; Biosynthesis of various alkaloids; Biosynthesis of various antibiotics; Biosynthesis of various plant secondary metabolites; Biosynthesis of unsaturated fatty acids
